# Cardiolipin Biosynthesis CL(8:0/10:0/24:0/i-24:0) (SMP0306451)

Organism: Mus musculus
Category: Metabolite Pathway / Metabolic

## Summary
Cardiolipin (CL) is an important component of the inner mitochondrial membrane where it constitutes about 20% of the total lipid composition. It is essential for the optimal function of numerous enzymes that are involved in mitochondrial energy metabolism (Wikipedia). Cardiolipin biosynthesis occurs mainly in the mitochondria, but there also exists an alternative synthesis route for CDP-diacylglycerol that takes place in the endoplasmic reticulum. This second route may supplement this pathway. All membrane-localized enzymes are coloured dark green in the image. First, dihydroxyacetone phosphate (or glycerone phosphate) from glycolysis is used by the cytosolic enzyme glycerol-3-phosphate dehydrogenase [NAD(+)] to synthesize sn-glycerol 3-phosphate. Second, the mitochondrial outer membrane enzyme glycerol-3-phosphate acyltransferase esterifies an acyl-group to the sn-1 position of sn-glycerol 3-phosphate to form 1-acyl-sn-glycerol 3-phosphate (lysophosphatidic acid or LPA). Third, the enzyme 1-acyl-sn-glycerol-3-phosphate acyltransferase converts LPA into phosphatidic acid (PA or 1,2-diacyl-sn-glycerol 3-phosphate) by esterifying an acyl-group to the sn-2 position of the glycerol backbone. PA is then transferred to the inner mitochondrial membrane to continue cardiolipin synthesis. Fourth, magnesium-dependent phosphatidate cytidylyltransferase catalyzes the conversion of PA into CDP-diacylglycerol. Fifth, CDP-diacylglycerol--glycerol-3-phosphate 3-phosphatidyltransferase synthesizes phosphatidylglycerophosphate (PGP). Sixth, phosphatidylglycerophosphatase and protein-tyrosine phosphatase dephosphorylates PGP to form phosphatidylglycerol (PG). Last, cardiolipin synthase catalyzes the synthesis of cardiolipin by transferring a phosphatidyl group from a second CDP-diacylglycerol to PG. It requires a divalent metal cation cofactor.

## References
PMID 3027100, PMID 3755721, PMID 3015943, PMID 1721057, PMID 16682971, PMID 16141072